MD2 (SystemsBioinformatics/pub-data): MetaDraft reactions usr-iNF517 (part 3 of 3)
Organism: Lactiplantibacillus plantarum WCFS1
400 reactions and 356 genes.

271. ATP phosphoribosyltransferase (ATPPRT), EC 2.4.2.17
   ATP + 5-Phospho-alpha-D-ribose 1-diphosphate → Diphosphate + 1-(5-Phosphoribosyl)-ATP  (cytosol)
   Genes: lp_2560 [lp_2560_LLMG_RS06570]

272. Guanine phosphoribosyltransferase (GUAPRT), EC 2.4.2.22, 2.4.2.7, 2.4.2.8
   Guanine + 5-Phospho-alpha-D-ribose 1-diphosphate → GMP + Diphosphate  (cytosol)
   Genes: lp_0546 [lp_0546_LLMG_RS00090]

273. NAPRTase (rev) (NAPRT), EC 2.4.2.11
   H+ + Nicotinate + 5-Phospho-alpha-D-ribose 1-diphosphate → Nicotinate D-ribonucleotide + Diphosphate  (cytosol)
   Genes: lp_0565 [lp_0565_LLMG_RS07425]

274. Nicotinate-nucleotide adenylyltransferase (NNATr), EC 2.7.7.1, 2.7.7.18
   ATP + H+ + Nicotinate D-ribonucleotide → Deamino-NAD+ + Diphosphate  (cytosol)
   Genes: lp_1530 [lp_1530_LLMG_RS07435]

275. NAD synthase (nh3) (NADS1), EC 6.3.1.5, 6.3.5.1
   ATP + Deamino-NAD+ + Ammonium → AMP + H+ + Nicotinamide adenine dinucleotide + Diphosphate  (cytosol)
   Genes: lp_0566 [lp_0566_LLMG_RS07415]

276. Uracil phosphoribosyltransferase (UPPRT), EC 2.4.2.9
   5-Phospho-alpha-D-ribose 1-diphosphate + Uracil → Diphosphate + UMP  (cytosol)
   Genes: lp_2374 [lp_2374_LLMG_RS10940]

277. Hypoxanthine phosphoribosyltransferase (Hypoxanthine) (HXPRT), EC 2.4.2.8
   Hypoxanthine + 5-Phospho-alpha-D-ribose 1-diphosphate → IMP + Diphosphate  (cytosol)
   Genes: lp_0546 [lp_0546_LLMG_RS00090]

278. Orotate phosphoribosyltransferase (ORPT), EC 2.4.2.10
   Orotidine 5'-phosphate + Diphosphate ⇌ Orotate + 5-Phospho-alpha-D-ribose 1-diphosphate  (cytosol)
   Genes: lp_2697 [lp_2697_LLMG_RS07605]

279. Dihydoorotic acid dehydrogenase  irreversible (DHORDi), EC 1.3.99.11
   (S)-Dihydroorotate + O2 ⇌ Hydrogen peroxide + Orotate  (cytosol)
   Genes: lp_2699 [lp_2699_LLMG_RS05615]

280. YUMP synthetase (YUMPS_copy2)
   Alpha-D-Ribose 5-phosphate + Uracil ⇌ H2O + Pseudouridine 5 phosphate  (cytosol)
   Genes: lp_2032 [lp_2032_LLMG_RS07220] or lp_1781 [lp_1781_LLMG_RS07670] or lp_1888 [lp_1888_LLMG_RS06045] or lp_1076 [lp_1076_LLMG_RS02350] or lp_2653 [lp_2653_LLMG_RS12010] or lp_2221 [lp_2221_LLMG_RS01970]

281. YUMP synthetase (YUMPS_copy1)
   Alpha-D-Ribose 5-phosphate + Uracil → H2O + Pseudouridine 5 phosphate  (cytosol)
   Genes: lp_2032 [lp_2032_LLMG_RS07220] or lp_1781 [lp_1781_LLMG_RS07670] or lp_1888 [lp_1888_LLMG_RS06045] or lp_1076 [lp_1076_LLMG_RS02350] or lp_2653 [lp_2653_LLMG_RS12010] or lp_2221 [lp_2221_LLMG_RS01970]

282. Hexokinase (D-fructose:ATP) (HEX7), EC 2.7.1.1, 2.7.1.4
   ATP + D-Fructose → ADP + D-Fructose 6-phosphate + H+  (cytosol)
   Genes: lp_3637 [lp_3637_LLMG_RS05120]

283. Thiamine diphosphokinase (TMDPK), EC 2.7.6.2
   ATP + Thiamin → AMP + H+ + Thiamine diphosphate  (cytosol)
   Genes: lp_1622 [lp_1622_LLMG_RS10075]

284. Malolactic enzyme (MALLAC)
   H+ + L-Malate → CO2 + L-Lactate  (cytosol)
   Genes: lp_1118 [lp_1118_LLMG_RS08250]

285. D gluconate transport via proton symport (GLCNt2ir)
   D Gluconate [extracellular space] + H+ [extracellular space] ⇌ D Gluconate [cytosol] + H+ [cytosol]
   Genes: lp_1249 [lp_1249_LLMG_RS12395]

286. Thymidine kinase GTPThymidine (TMDK2)
   GTP + Thymidine → DTMP + GDP + H+  (cytosol)
   Genes: lp_2379 [lp_2379_LLMG_RS02890]

287. DTMP kinase (DTMPK), EC 2.7.4.12, 2.7.4.13, 2.7.4.9
   ATP + DTMP ⇌ ADP + DTDP  (cytosol)
   Genes: lp_0703 [lp_0703_LLMG_RS02125]

288. Glycerophosphodiester phosphodiesterase (Glycerophosphoinositol) (GPDDA5), EC 3.1.4.44
   Sn-Glycero-3-phospho-1-inositol + H2O → Glycerol 3-phosphate + H+ + Myo-Inositol  (cytosol)
   Genes: lp_2582 [lp_2582_LLMG_RS11405] or lp_1578 [lp_1578_LLMG_RS00415]

289. Guanine reversible transport via proton symport (GUAt2r)
   Guanine [extracellular space] + H+ [extracellular space] → Guanine [cytosol] + H+ [cytosol]
   Genes: lp_2712 [lp_2712_LLMG_RS09575]

290. Glycerophosphodiester phosphodiesterase (Glycerophosphoserine) (GPDDA3), EC 3.1.4.46
   Glycerophosphoserine + H2O → Glycerol 3-phosphate + H+ + L-Serine  (cytosol)
   Genes: lp_2582 [lp_2582_LLMG_RS11405] or lp_1578 [lp_1578_LLMG_RS00415]

291. Seryl tRNA synthetase (SERTRS_1)
   ATP + L-Serine + TRNA(Ser) → AMP + H+ + Diphosphate + L-Seryl-tRNA(Ser)  (cytosol)
   Genes: lp_1012 [lp_1012_LLMG_RS03735]

292. Tryptophan synthase (indole) (TRPS2), EC 4.2.1.122, 4.2.1.20
   Indole + L-Serine → H2O + L-Tryptophan  (cytosol)
   Genes: lp_1657 [lp_1657_LLMG_RS05280]

293. L-serine deaminase (SERD_L), EC 4.3.1.15, 4.3.1.17, 4.3.1.19
   L-Serine → Ammonium + Pyruvate  (cytosol)
   Genes: lp_0505 [lp_0505_LLMG_RS08710] and lp_0506 [lp_0506_LLMG_RS08705]

294. Glycerophosphodiester phosphodiesterase (Glycerophosphocholine) (GPDDA1), EC 3.1.4.2, 3.1.4.46
   Sn-Glycero-3-phosphocholine + H2O → Choline + Glycerol 3-phosphate + H+  (cytosol)
   Genes: lp_2582 [lp_2582_LLMG_RS11405] or lp_1578 [lp_1578_LLMG_RS00415]

295. Formylmethionine deformylase (FMETDF), EC 3.5.1.31
   N Formyl L methionine + H2O → Formate + L-Methionine  (cytosol)
   Genes: lp_2155 [lp_2155_LLMG_RS02790]

296. Enolase (ENO), EC 4.2.1.11
   D-Glycerate 2-phosphate ⇌ H2O + Phosphoenolpyruvate  (cytosol)
   Genes: lp_0792 [lp_0792_LLMG_RS03215]

297. D-glucose transport via PEP:Pyr PTS (GLCpts)
   D-Glucose [extracellular space] + Phosphoenolpyruvate [cytosol] → D-Glucose 6-phosphate [cytosol] + Pyruvate [cytosol]
   Genes: lp_1274 [lp_1274_LLMG_RS00675] and lp_1273 [lp_1273_LLMG_RS00670] and (lp_0576 [lp_0576_LLMG_RS03760] or lp_0575 [lp_0575_LLMG_RS03765] or lp_0577 [lp_0577_LLMG_RS03755])

298. 3-phosphoshikimate 1-carboxyvinyltransferase (PSCVT), EC 2.5.1.19
   Phosphoenolpyruvate + Shikimate 5-phosphate ⇌ 5-O-(1-Carboxyvinyl)-3-phosphoshikimate + Phosphate  (cytosol)
   Genes: lp_2035 [lp_2035_LLMG_RS09640]

299. Chorismate synthase (CHORS), EC 4.2.3.5
   5-O-(1-Carboxyvinyl)-3-phosphoshikimate → Chorismate + Phosphate  (cytosol)
   Genes: lp_2037 [lp_2037_LLMG_RS09680]

300. N acetylgalactosamine PTS (ACGALpts)
   N Acetyl D galactosamine [extracellular space] + Phosphoenolpyruvate [cytosol] → N Acetyl D galactosamine 6 phosphate C8H16NO9P [cytosol] + Pyruvate [cytosol]
   Genes: lp_1274 [lp_1274_LLMG_RS00675] and lp_1273 [lp_1273_LLMG_RS00670]

301. D-mannose transport via PEP:Pyr PTS (MANpts)
   D-Mannose [extracellular space] + Phosphoenolpyruvate [cytosol] → D-Mannose 6-phosphate [cytosol] + Pyruvate [cytosol]
   Genes: lp_1274 [lp_1274_LLMG_RS00675] and lp_1273 [lp_1273_LLMG_RS00670] and (lp_0576 [lp_0576_LLMG_RS03760] or lp_0575 [lp_0575_LLMG_RS03765] or lp_0577 [lp_0577_LLMG_RS03755])

302. D-sorbitol transport via PEP:Pyr PTS (SBTpts)
   Phosphoenolpyruvate [cytosol] + D-Sorbitol [extracellular space] → Pyruvate [cytosol] + D-Sorbitol 6-phosphate [cytosol]
   Genes: lp_1274 [lp_1274_LLMG_RS00675] and lp_1273 [lp_1273_LLMG_RS00670]

303. D-fructose transport via PEP:Pyr PTS (FRUpts)
   D-Fructose [extracellular space] + Phosphoenolpyruvate [cytosol] → D-Fructose 1-phosphate [cytosol] + Pyruvate [cytosol]
   Genes: (lp_1274 [lp_1274_LLMG_RS00675] and lp_1273 [lp_1273_LLMG_RS00670] and (lp_0576 [lp_0576_LLMG_RS03760] or lp_0575 [lp_0575_LLMG_RS03765] or lp_0577 [lp_0577_LLMG_RS03755])) or (lp_1274 [lp_1274_LLMG_RS00675] and lp_1273 [lp_1273_LLMG_RS00670] and lp_2097 [lp_2097_LLMG_RS07900])

304. Fructose-1-phosphate kinase (FRUK), EC 2.7.1.56
   ATP + D-Fructose 1-phosphate → ADP + D-Fructose 1,6-bisphosphate + H+  (cytosol)
   Genes: lp_2096 [lp_2096_LLMG_RS07905]

305. Pyruvate kinase (PYK), EC 2.7.1.40
   ADP + H+ + Phosphoenolpyruvate → ATP + Pyruvate  (cytosol)
   Genes: lp_1897 [lp_1897_LLMG_RS05685]

306. Trehalose transport via PEP:Pyr PTS (TREpts), EC 2.7.1.69
   Phosphoenolpyruvate [cytosol] + Trehalose [extracellular space] → Pyruvate [cytosol] + Alpha,alpha'-Trehalose 6-phosphate [cytosol]
   Genes: lp_1274 [lp_1274_LLMG_RS00675] and lp_0264 [lp_0264_LLMG_RS02305] and lp_1273 [lp_1273_LLMG_RS00670]

307. Trehalose-6-phosphate hydrolase (TRE6PH), EC 3.2.1.122, 3.2.1.93
   H2O + Alpha,alpha'-Trehalose 6-phosphate → D-Glucose 6-phosphate + D-Glucose  (cytosol)
   Genes: lp_3641 [lp_3641_LLMG_RS03830]

308. Hexokinase (D-glucose:ATP) (HEX1), EC 2.7.1.1, 2.7.1.2
   ATP + D-Glucose → ADP + D-Glucose 6-phosphate + H+  (cytosol)
   Genes: lp_1573 [lp_1573_LLMG_RS11535]

309. Maltose phosphorylase (MPL), EC 2.4.1.8
   Maltose + Phosphate ⇌ Beta D Glucose 1 phosphate + D-Glucose  (cytosol)
   Genes: lp_0181 [lp_0181_LLMG_RS03850]

310. N-Acetyl-D-glucosamine transport via PEP:Pyr PTS (ACGApts)
   N-Acetyl-D-glucosamine [extracellular space] + Phosphoenolpyruvate [cytosol] → N-Acetyl-D-glucosamine 6-phosphate [cytosol] + Pyruvate [cytosol]
   Genes: (lp_1274 [lp_1274_LLMG_RS00675] and lp_1273 [lp_1273_LLMG_RS00670]) or (lp_1274 [lp_1274_LLMG_RS00675] and lp_1273 [lp_1273_LLMG_RS00670])

311. Galactitol transport via PEP:Pyr PTS (GALTpts)
   Galactitol [extracellular space] + Phosphoenolpyruvate [cytosol] → Galactitol 1-phosphate [cytosol] + Pyruvate [cytosol]
   Genes: lp_1274 [lp_1274_LLMG_RS00675] and lp_1273 [lp_1273_LLMG_RS00670]

312. Mannitol transport via PEP:Pyr PTS (MNLpts)
   D-Mannitol [extracellular space] + Phosphoenolpyruvate [cytosol] → D-Mannitol 1-phosphate [cytosol] + Pyruvate [cytosol]
   Genes: lp_0230 [lp_0230_LLMG_RS00140] and lp_1274 [lp_1274_LLMG_RS00675] and lp_0232 [lp_0232_LLMG_RS00150] and lp_1273 [lp_1273_LLMG_RS00670]

313. Cellobiose transport via PEPPyr PTS (CELBpts)
   Cellobiose [extracellular space] + Phosphoenolpyruvate [cytosol] → 6-Phospho-beta-D-glucosyl-(1,4)-D-glucose [cytosol] + Pyruvate [cytosol]
   Genes: (lp_1274 [lp_1274_LLMG_RS00675] and lp_1273 [lp_1273_LLMG_RS00670]) or (lp_2780 [lp_2780_LLMG_RS02230] and lp_3009 [lp_3009_LLMG_RS02225] and lp_3010 [lp_3010_LLMG_RS02240] and lp_1274 [lp_1274_LLMG_RS00675] and lp_1273 [lp_1273_LLMG_RS00670])

314. 6-phospho-beta-glucosidase (BGLA1)
   6-Phospho-beta-D-glucosyl-(1,4)-D-glucose + H2O → D-Glucose 6-phosphate + D-Glucose  (cytosol)
   Genes: lp_2777 [lp_2777_LLMG_RS02245] or lp_3011 [lp_3011_LLMG_RS08735]

315. Sucrose transport via PEP:Pyr PTS (SUCpts)
   Phosphoenolpyruvate [cytosol] + Sucrose [extracellular space] → Pyruvate [cytosol] + Sucrose 6-phosphate [cytosol]
   Genes: (lp_1274 [lp_1274_LLMG_RS00675] and lp_3522 [lp_3522_LLMG_RS07195] and lp_1273 [lp_1273_LLMG_RS00670]) or (lp_1274 [lp_1274_LLMG_RS00675] and lp_1273 [lp_1273_LLMG_RS00670])

316. Inorganic diphosphatase (PPA), EC 3.6.1.1
   H2O + Diphosphate → H+ + 2 Phosphate  (cytosol)
   Genes: lp_1837 [lp_1837_LLMG_RS10000]

317. Diphosphate transport in via ABC system (PPIabc)
   ATP [cytosol] + H2O [cytosol] + Diphosphate [extracellular space] → ADP [cytosol] + H+ [cytosol] + Phosphate [cytosol] + Diphosphate [cytosol]
   Genes: lp_0748 [lp_0748_LLMG_RS09500] and lp_0733 [lp_0733_LLMG_RS09510] and lp_0749 [lp_0749_LLMG_RS09495] and lp_0747 [lp_0747_LLMG_RS09505] and lp_0750 [lp_0750_LLMG_RS09490]

318. L lysine reversible transport via proton symport (LYSt2r)
   H+ [extracellular space] + L-Lysine [extracellular space] ⇌ H+ [cytosol] + L-Lysine [cytosol]
   Genes: lp_1008 [lp_1008_LLMG_RS12445]

319. Lysyl tRNA synthetase (LYSTRS_1)
   ATP + L-Lysine + TRNA(Lys) → AMP + H+ + L-Lysine-tRNA (Lys) + Diphosphate  (cytosol)
   Genes: lp_0550 [lp_0550_LLMG_RS01995]

320. 3-dehydroquinate synthase (DHQS), EC 4.2.3.4
   2-Dehydro-3-deoxy-D-arabino-heptonate 7-phosphate → 3-Dehydroquinate + Phosphate  (cytosol)
   Genes: lp_1086 [lp_1086_LLMG_RS09700]

321. 3-dehydroquinate dehydratase, irreversible (DHQTi), EC 4.2.1.10
   3-Dehydroquinate ⇌ 3-Dehydroshikimate + H2O  (cytosol)
   Genes: lp_3493 [lp_3493_LLMG_RS04035]

322. Shikimate dehydrogenase (SHK3Dr), EC 1.1.1.25, 1.1.1.282
   3-Dehydroshikimate + H+ + Nicotinamide adenine dinucleotide phosphate - reduced ⇌ Nicotinamide adenine dinucleotide phosphate + Shikimate  (cytosol)
   Genes: lp_1084 [lp_1084_LLMG_RS09705]

323. Shikimate kinase (SHKK), EC 2.7.1.71
   ATP + Shikimate → ADP + H+ + Shikimate 5-phosphate  (cytosol)
   Genes: lp_2033 [lp_2033_LLMG_RS09635]

324. GTP diphosphokinase (GTPDPK), EC 2.7.6.5
   ATP + GTP → AMP + Guanosine 3'-diphosphate 5'-triphosphate + H+  (cytosol)
   Genes: lp_1987 [lp_1987_LLMG_RS00605] or lp_2223 [lp_2223_LLMG_RS01960]

325. ATP synthase three protons for one ATP (ATPS3r)
   ADP [cytosol] + 3 H+ [extracellular space] + Phosphate [cytosol] ⇌ ATP [cytosol] + H2O [cytosol] + 2 H+ [cytosol]
   Genes: lp_2364 [lp_2364_LLMG_RS09735] and lp_2366 [lp_2366_LLMG_RS09745] and lp_2363 [lp_2363_LLMG_RS09730] and lp_2368 [lp_2368_LLMG_RS09755] and lp_2365 [lp_2365_LLMG_RS09740] and lp_2367 [lp_2367_LLMG_RS09750]

326. ATP:cytidine 5'-phosphotransferase (CYTDK1), EC 2.7.1.213, 2.7.1.48
   ATP + Cytidine → ADP + CMP + H+  (cytosol)
   Genes: lp_1562 [lp_1562_LLMG_RS03940]

327. L valine reversible transport via proton symport (VALt2r_copy2)
   H+ [extracellular space] + L-Valine [extracellular space] ⇌ H+ [cytosol] + L-Valine [cytosol]
   Genes: lp_2213 [lp_2213_LLMG_RS03390]

328. Valyl tRNA synthetase (VALTRS_1)
   ATP + TRNA(Val) + L-Valine → AMP + H+ + Diphosphate + L-Valyl-tRNA(Val)  (cytosol)
   Genes: lp_2322 [lp_2322_LLMG_RS12325]

329. Uracil transport in via proton symport (URAt2)
   H+ [extracellular space] + Uracil [extracellular space] → H+ [cytosol] + Uracil [cytosol]
   Genes: lp_2371 [lp_2371_LLMG_RS04555]

330. Tyrosyl tRNA synthetase (TYRTRS_1)
   ATP + TRNA(Tyr) + L-Tyrosine → AMP + H+ + Diphosphate + L-Tyrosyl-tRNA(Tyr)  (cytosol)
   Genes: lp_2807 [lp_2807_LLMG_RS02055]

331. Pyrroline-5-carboxylate reductase (P5CR), EC 1.5.1.2
   1-Pyrroline-5-carboxylate + 2 H+ + Nicotinamide adenine dinucleotide phosphate - reduced → Nicotinamide adenine dinucleotide phosphate + L-Proline  (cytosol)
   Genes: lp_0561 [lp_0561_LLMG_RS10365]

332. Prolyl tRNA synthetase (PROTRS_1)
   ATP + L-Proline + TRNA(Pro) → AMP + H+ + Diphosphate + L-Prolyl-tRNA(Pro)  (cytosol)
   Genes: lp_2048 [lp_2048_LLMG_RS12095]

333. NADH oxidase (NOX), EC 1.6.3.1, 1.6.3.3
   H+ + Nicotinamide adenine dinucleotide - reduced + O2 → Hydrogen peroxide + Nicotinamide adenine dinucleotide  (cytosol)
   Genes: lp_3449 [lp_3449_LLMG_RS02085] or lp_1925 [lp_1925_LLMG_RS08890]

334. Pantothenate kinase (PNTK), EC 2.7.1.33
   ATP + (R)-Pantothenate → D-4'-Phosphopantothenate + ADP + H+  (cytosol)
   Genes: lp_0913 [lp_0913_LLMG_RS05370]

335. Diaminopimelate decarboxylase (DAPDC), EC 4.1.1.20
   Meso-2,6-Diaminoheptanedioate + H+ → CO2 + L-Lysine  (cytosol)
   Genes: lp_1713 [lp_1713_LLMG_RS06000]

336. Phosphate transport via ABC system (PIabc), EC 3.6.3.27
   ATP [cytosol] + H2O [cytosol] + Phosphate [extracellular space] → ADP [cytosol] + H+ [cytosol] + 2 Phosphate [cytosol]
   Genes: lp_0748 [lp_0748_LLMG_RS09500] and lp_0733 [lp_0733_LLMG_RS09510] and lp_0749 [lp_0749_LLMG_RS09495] and lp_0747 [lp_0747_LLMG_RS09505] and lp_0750 [lp_0750_LLMG_RS09490]

337. L-methionine transport via ABC system (METabc)
   ATP [cytosol] + H2O [cytosol] + L-Methionine [extracellular space] → ADP [cytosol] + H+ [cytosol] + L-Methionine [cytosol] + Phosphate [cytosol]
   Genes: (lp_1745 [lp_1745_LLMG_RS01760] and lp_1744 [lp_1744_LLMG_RS01755]) or (lp_1745 [lp_1745_LLMG_RS01760] and lp_1744 [lp_1744_LLMG_RS01755]) or (lp_1746 [lp_1746_LLMG_RS01750] and lp_1744 [lp_1744_LLMG_RS01755] and lp_1745 [lp_1745_LLMG_RS01760]) or (lp_1745 [lp_1745_LLMG_RS01760] and lp_1744 [lp_1744_LLMG_RS01755])

338. Peptidoglycan glycosyltransferase (PGGT2)
   Undecaprenyl-diphospho-N-acetylmuramoyl-(N-acetylglucosamine)-L-alanyl-D-glutamyl-L-lysyl-D-alanyl-D-alanine → Peptidoglycan + Undecaprenyl diphosphate  (cytosol)
   Genes: (lp_1568 [lp_1568_LLMG_RS01845] and lp_1413 [lp_1413_LLMG_RS11990] and lp_1751 [lp_1751_LLMG_RS02600]) or (lp_1413 [lp_1413_LLMG_RS11990] and lp_2200 [lp_2200_LLMG_RS08445] and lp_1751 [lp_1751_LLMG_RS02600])

339. Hypoxanthine reversible transport via proton symport (HXANt2r)
   H+ [extracellular space] + Hypoxanthine [extracellular space] → H+ [cytosol] + Hypoxanthine [cytosol]
   Genes: lp_2712 [lp_2712_LLMG_RS09575]

340. 2-dehydropantoate 2-reductase (DPR_copy2), EC 1.1.1.169
   2-Dehydropantoate + H+ + Nicotinamide adenine dinucleotide phosphate - reduced ⇌ Nicotinamide adenine dinucleotide phosphate + (R)-Pantoate  (cytosol)
   Genes: lp_2788 [lp_2788_LLMG_RS05745]

341. 2-dehydropantoate 2-reductase (DPR_copy1), EC 1.1.1.169
   2-Dehydropantoate + H+ + Nicotinamide adenine dinucleotide phosphate - reduced → Nicotinamide adenine dinucleotide phosphate + (R)-Pantoate  (cytosol)
   Genes: lp_2788 [lp_2788_LLMG_RS05745]

342. Ammonia reversible transport (NH4t)
   Ammonium [extracellular space] ⇌ Ammonium [cytosol]
   Genes: lp_0349 [lp_0349_LLMG_RS04645]

343. Prephenate dehydrogenase (PPND), EC 1.3.1.12
   Nicotinamide adenine dinucleotide + Prephenate → 3-(4-Hydroxyphenyl)pyruvate + CO2 + Nicotinamide adenine dinucleotide - reduced  (cytosol)
   Genes: lp_2034 [lp_2034_LLMG_RS09645]

344. Acetylornithine deacetylase (ACODA_1), EC 3.5.1.14, 3.5.1.16
   N2-Acetyl-L-ornithine + H2O → Acetate + L Ornithine  (cytosol)
   Genes: lp_1923 [lp_1923_LLMG_RS02810]

345. L-glutamate transport via ABC system (GLUabc), EC 3.6.3.21
   ATP [cytosol] + L-Glutamate [extracellular space] + H2O [cytosol] → ADP [cytosol] + L-Glutamate [cytosol] + H+ [cytosol] + Phosphate [cytosol]
   Genes: lp_2110 [lp_2110_LLMG_RS09915]

346. Putrescine transport via ABC system (PTRCabc), EC 3.6.3.31
   ATP [cytosol] + H2O [cytosol] + Putrescine [extracellular space] → ADP [cytosol] + H+ [cytosol] + Phosphate [cytosol] + Putrescine [cytosol]
   Genes: lp_0316 [lp_0316_LLMG_RS06720] and lp_0318 [lp_0318_LLMG_RS06730] and lp_0317 [lp_0317_LLMG_RS06725] and lp_0315 [lp_0315_LLMG_RS06715]

347. L alanine reversible transport via proton symport (ALAt2r_copy1)
   L-Alanine [extracellular space] + H+ [extracellular space] ⇌ L-Alanine [cytosol] + H+ [cytosol]
   Genes: lp_3339 [lp_3339_LLMG_RS01925]

348. Alanyl tRNA synthetase (ALATRS_1)
   L-Alanine + ATP + TRNA(Ala) → L-Alanyl-tRNA(Ala) + AMP + H+ + Diphosphate  (cytosol)
   Genes: lp_2277 [lp_2277_LLMG_RS09540]

349. Glycerophosphodiester phosphodiesterase (Glycerophosphoglycerol) (GPDDA4), EC 3.1.4.46
   Glycerophosphoglycerol + H2O → Glycerol 3-phosphate + Glycerol + H+  (cytosol)
   Genes: lp_2582 [lp_2582_LLMG_RS11405] or lp_1578 [lp_1578_LLMG_RS00415]

350. Glycerophosphodiester phosphodiesterase (Glycerophosphoethanolamine) (GPDDA2), EC 3.1.4.2, 3.1.4.46
   Sn-Glycero-3-phosphoethanolamine + H2O → Ethanolamine + Glycerol 3-phosphate + H+  (cytosol)
   Genes: lp_2582 [lp_2582_LLMG_RS11405] or lp_1578 [lp_1578_LLMG_RS00415]

351. 5 formyltetrahydrofolate cyclo ligase (FTHFCL_1)
   5 Formyltetrahydrofolate + ATP → ADP + 5,10-Methenyltetrahydrofolate + Phosphate  (cytosol)
   Genes: lp_1570 [lp_1570_LLMG_RS00960]

352. D galactose transport in via proton symport (GALt2)
   D-Galactose [extracellular space] + H+ [extracellular space] → D-Galactose [cytosol] + H+ [cytosol]
   Genes: lp_3486 [lp_3486_LLMG_RS11220]

353. Aldose 1 epimerase (GALM)
   D-Galactose ⇌ Alpha D galactose  (cytosol)
   Genes: lp_0826 [lp_0826_LLMG_RS11215]

354. Galactokinase (GALK2)
   Alpha D galactose + ATP → ADP + Alpha-D-Galactose 1-phosphate + H+  (cytosol)
   Genes: lp_3482 [lp_3482_LLMG_RS11210]

355. Galactose 1 phosphate uridylyltransferase (GALT), EC 2.7.7.10, 2.7.7.64
   Alpha-D-Galactose 1-phosphate + H+ + UTP ⇌ Diphosphate + UDPgalactose  (cytosol)
   Genes: lp_3480 [lp_3480_LLMG_RS11205]

356. UDPglucose 4-epimerase (UDPG4E), EC 5.1.3.2
   UDPglucose ⇌ UDPgalactose  (cytosol)
   Genes: lp_3481 [lp_3481_LLMG_RS11200]

357. UDPgalactopyranose mutase (UDPGALM), EC 5.4.99.9
   UDPgalactose → UDP-D-galacto-1,4-furanose  (cytosol)
   Genes: lp_1176 [lp_1176_LLMG_RS01180]

358. Glutaminyl tRNA synthetase (GLNTRS2)
   ATP + Glutamine tRNA charged with glutamate + Ammonium → AMP + L-Glutaminyl-tRNA(Gln) + H+ + Diphosphate  (cytosol)
   Genes: lp_1149 [lp_1149_LLMG_RS00940] and lp_1147 [lp_1147_LLMG_RS00930] and lp_1148 [lp_1148_LLMG_RS00935]

359. Ribokinase (RBK), EC 2.7.1.15
   ATP + D-Ribose → ADP + H+ + Alpha-D-Ribose 5-phosphate  (cytosol)
   Genes: lp_0500 [lp_0500_LLMG_RS04050]

360. Thymidine kinase (ATP:thymidine) (TMDK1), EC 2.7.1.145, 2.7.1.21
   ATP + Thymidine → ADP + DTMP + H+  (cytosol)
   Genes: lp_2379 [lp_2379_LLMG_RS02890]

361. Uridine kinase (GTP:Uridine) (URIK2), EC 2.7.1.48
   GTP + Uridine → GDP + H+ + UMP  (cytosol)
   Genes: lp_1562 [lp_1562_LLMG_RS03940]

362. Uridine kinase  ATPUridine (URIK1), EC 2.7.1.213, 2.7.1.48
   ATP + Uridine → ADP + H+ + UMP  (cytosol)
   Genes: lp_1562 [lp_1562_LLMG_RS03940]

363. Cystathionine g lyase (CYSTGL), EC 4.4.1.1
   L-Cystathionine + H2O → 2-Oxobutanoate + L-Cysteine + Ammonium  (cytosol)
   Genes: lp_0255 [lp_0255_LLMG_RS08915]

364. Cysteine Desulfhydrase (CYSDS), EC 4.4.1.1, 4.4.1.28, 4.4.1.8
   L-Cysteine + H2O → Hydrogen sulfide + Ammonium + Pyruvate  (cytosol)
   Genes: lp_0255 [lp_0255_LLMG_RS08915]

365. Orotidine-5'-phosphate decarboxylase (OMPDC), EC 4.1.1.23
   H+ + Orotidine 5'-phosphate → CO2 + UMP  (cytosol)
   Genes: lp_2698 [lp_2698_LLMG_RS05620]

366. 3 hydroxyisobutyrate dehydrogenase (HIBD)
   3-Hydroxy-2-methylpropanoate + Nicotinamide adenine dinucleotide → 2-Methyl-3-oxopropanoate + H+ + Nicotinamide adenine dinucleotide - reduced  (cytosol)
   Genes: lp_2548 [lp_2548_LLMG_RS12530]

367. Myo-inositol 1-phosphatase (MI1PP), EC 3.1.3.25
   H2O + 1D-myo-Inositol 1-phosphate → Myo-Inositol + Phosphate  (cytosol)
   Genes: lp_2147 [lp_2147_LLMG_RS02625]

368. Deoxyribokinase (DRBK), EC 2.7.1.15
   ATP + Deoxyribose → 2-Deoxy-D-ribose 5-phosphate + ADP + H+  (cytosol)
   Genes: lp_0500 [lp_0500_LLMG_RS04050]

369. Deoxyribose-phosphate aldolase (DRPA), EC 4.1.2.4
   2-Deoxy-D-ribose 5-phosphate → Acetaldehyde + Glyceraldehyde 3-phosphate  (cytosol)
   Genes: lp_0497 [lp_0497_LLMG_RS05390]

370. Adenylate kinase (ADK1), EC 2.7.4.3
   AMP + ATP ⇌ 2 ADP  (cytosol)
   Genes: lp_1058 [lp_1058_LLMG_RS11835]

371. Adenylate kinase (Inorganic triphosphate) (ADK2), EC 2.7.4.3
   AMP + Inorganic triphosphate ⇌ ADP + Diphosphate  (cytosol)
   Genes: lp_1058 [lp_1058_LLMG_RS11835]

372. Acetyl diaminopimelate deacetylase (ADPDS)
   N6 Acetyl LL 2 6 diaminoheptanedioate + H2O + H+ → LL-2,6-Diaminoheptanedioate + Acetate  (cytosol)
   Genes: lp_2263 [lp_2263_LLMG_RS01525]

373. Manganese transport via ABC system (MNabc), EC 3.6.3.35
   ATP [cytosol] + H2O [cytosol] + Manganese [extracellular space] → ADP [cytosol] + H+ [cytosol] + Manganese [cytosol] + Phosphate [cytosol]
   Genes: lp_1097 [lp_1097_LLMG_RS05780] and lp_1095 [lp_1095_LLMG_RS05770] and lp_1096 [lp_1096_LLMG_RS05775]

374. Uridine kinase (ITP:Uridine) (URIK3), EC 2.7.1.48
   ITP + Uridine → H+ + IDP + UMP  (cytosol)
   Genes: lp_1562 [lp_1562_LLMG_RS03940]

375. Glycine betaine transport via ABC system (GLYBabc)
   ATP [cytosol] + Glycine betaine [extracellular space] + H2O [cytosol] → ADP [cytosol] + Glycine betaine [cytosol] + H+ [cytosol] + Phosphate [cytosol]
   Genes: lp_1608 [lp_1608_BSU_33820] and lp_1609 [lp_1609_BSU_33810] and lp_1610 [lp_1610_BSU_33800] and lp_1607 [lp_1607_BSU_33830]

376. Dihydoorotic acid dehydrogenase NAD (DHORD6)
   (S)-Dihydroorotate + Nicotinamide adenine dinucleotide → H+ + Nicotinamide adenine dinucleotide - reduced + Orotate  (cytosol)
   Genes: lp_2699 [lp_2699_LLMG_RS05615] Closed in the default model.

377. Histidinol dehydrogenase (HISTD), EC 1.1.1.23
   H2O + L-Histidinol + 2 Nicotinamide adenine dinucleotide → 3 H+ + L-Histidine + 2 Nicotinamide adenine dinucleotide - reduced  (cytosol)
   Genes: lp_2559 [lp_2559_LLMG_RS06565]

378. Histidyl tRNA synthetase (HISTRS_1)
   ATP + L-Histidine + TRNA(His) → AMP + H+ + L-Histidyl-tRNA(His) + Diphosphate  (cytosol)
   Genes: lp_1981 [lp_1981_LLMG_RS11125] or lp_2561 [lp_2561_LLMG_RS06580]

379. Deoxycytidine kinase (ADADir), EC 2.7.1.145, 2.7.1.213, 2.7.1.74
   ATP + Deoxycytidine ⇌ ADP + DCMP + H+  (cytosol)
   Genes: lp_1562 [lp_1562_LLMG_RS03940]

380. Choline transport via ABC system (CHLabc)
   ATP [cytosol] + Choline [extracellular space] + H2O [cytosol] → ADP [cytosol] + Choline [cytosol] + H+ [cytosol] + Phosphate [cytosol]
   Genes: lp_1608 [lp_1608_BSU_33820] and lp_1609 [lp_1609_BSU_33810] and lp_1610 [lp_1610_BSU_33800] and lp_1607 [lp_1607_BSU_33830]

381. D-serine transport via proton symport (DSERt2)
   H+ [extracellular space] + D-Serine [extracellular space] ⇌ H+ [cytosol] + D-Serine [cytosol]
   Genes: lp_3339 [lp_3339_LLMG_RS01925]

382. Homoserine dehydrogenase (NADPH) (HSDy), EC 1.1.1.3
   L-Homoserine + Nicotinamide adenine dinucleotide phosphate ⇌ L-Aspartate 4-semialdehyde + H+ + Nicotinamide adenine dinucleotide phosphate - reduced  (cytosol)
   Genes: lp_0571 [lp_0571_LLMG_RS06750]

383. GTP cyclohydrolase II (GTPCII)
   GTP + 3 H2O → 2 5 Diamino 6 hydroxy 4 5 phosphoribosylamino pyrimidine + Formate + 2 H+ + Diphosphate  (cytosol)
   Genes: lp_1437 [lp_1437_LLMG_RS07700]

384. Methylthioadenosine nucleosidase (MTAN), EC 3.2.2.16, 3.2.2.9
   5-Methylthioadenosine + H2O → 5-Methylthio-D-ribose + Adenine  (cytosol)
   Genes: lp_2181 [lp_2181_LLMG_RS10345]

385. 3R 3 Hydroxybutanoyl acyl carrier proteinNADP oxidoreductase (HBUR1)
   Acetoacetyl acyl carrier protein + H+ + Nicotinamide adenine dinucleotide phosphate - reduced → 3R 3 Hydroxybutanoyl acyl carrier protein + Nicotinamide adenine dinucleotide phosphate  (cytosol)
   Genes: lp_1674 [lp_1674_LLMG_RS08950]

386. 3R 3 Hydroxybutanoyl acyl carrier protein hydro lyase (HBUHL1)
   3R 3 Hydroxybutanoyl acyl carrier protein → But 2 enoyl acyl carrier protein + H2O  (cytosol)
   Genes: lp_1670 [lp_1670_LLMG_RS02815]

387. Cystathionine b-lyase (CYSTL), EC 4.4.1.8
   L-Cystathionine + H2O → L-Homocysteine + Ammonium + Pyruvate  (cytosol)
   Genes: lp_0255 [lp_0255_LLMG_RS08915]

388. GTP cyclohydrolase I (GTPCI), EC 3.5.4.16
   GTP + H2O → 2-Amino-4-hydroxy-6-(erythro-1,2,3-trihydroxypropyl)dihydropteridine triphosphate + Formate + H+  (cytosol)
   Genes: lp_3297 [lp_3297_LLMG_RS06775]

389. NADH oxidase H2O forming (NOX2)
   2 H+ + 2 Nicotinamide adenine dinucleotide - reduced + O2 → 2 H2O + 2 Nicotinamide adenine dinucleotide  (cytosol)
   Genes: lp_3449 [lp_3449_LLMG_RS02085] or lp_1925 [lp_1925_LLMG_RS08890] Closed in the default model.

390. Glycogen phosphorylase (GLCP)
   Glycogen + Phosphate → D-Glucose 1-phosphate  (cytosol)
   Genes: lp_0024 [lp_0024_LLMG_RS09365] and lp_0025 [lp_0025_LLMG_RS09360]

391. UTP-glucose-1-phosphate uridylyltransferase (irreversible) (GALUi), EC 2.7.7.64, 2.7.7.9
   D-Glucose 1-phosphate + H+ + UTP ⇌ Diphosphate + UDPglucose  (cytosol)
   Genes: lp_0757 [lp_0757_LLMG_RS05650]

392. 1 2 diacylglycerol 3 glucosyltransferase Lactis specific (DAGGT_LLA)
   0.01 1 2 diacylglycerol lactis specific + 2 UDPglucose → 0.01 Diglucosyl 1 2 diacylglycerol + 2 H+ + 2 UDP  (cytosol)
   Genes: lp_1276 [lp_1276_LLMG_RS12135] and lp_1275 [lp_1275_LLMG_RS12140]

393. Glucose-1-phosphate adenylyltransferase (GLGC), EC 2.7.7.27
   ATP + D-Glucose 1-phosphate + H+ → ADPglucose + Diphosphate  (cytosol)
   Genes: lp_0022 [lp_0022_LLMG_RS09375] and lp_0021 [lp_0021_LLMG_RS09380]

394. Glycogen synthase (ADPGlc) (GLCS1), EC 2.4.1.21
   ADPglucose → ADP + Glycogen + H+  (cytosol)
   Genes: lp_0023 [lp_0023_LLMG_RS09370]

395. Glucose 1 phosphate thymidylyltransferase (G1PTMT)
   DTTP + D-Glucose 1-phosphate + H+ → DTDPglucose + Diphosphate  (cytosol)
   Genes: lp_1186 [lp_1186_LLMG_RS01090]

396. DTDPglucose 4 6 dehydratase (TDPGDH_1)
   DTDPglucose → DTDP-4-dehydro-6-deoxy-D-glucose + H2O  (cytosol)
   Genes: lp_1189 [lp_1189_LLMG_RS01105]

397. Glutathione peridoxase (GTHPi), EC 1.11.1.9
   2 Reduced glutathione + Hydrogen peroxide → Oxidized glutathione + 2 H2O  (cytosol)
   Genes: lp_0220 [lp_0220_LLMG_RS05525] Closed in the default model.

398. Glutathione oxidoreductase (GTHOr), EC 1.8.1.7
   Oxidized glutathione + H+ + Nicotinamide adenine dinucleotide phosphate - reduced → 2 Reduced glutathione + Nicotinamide adenine dinucleotide phosphate  (cytosol)
   Genes: lp_0369 [lp_0369_LLMG_RS08560] Closed in the default model.

399. NADH dehydrogenase  Menaquinone 7  no proton (NADH4)
   H+ + Menaquinone 7 + Nicotinamide adenine dinucleotide - reduced → Menaquinol 7 + Nicotinamide adenine dinucleotide  (cytosol)
   Genes: lp_1069 [lp_1069_LLMG_RS08715] Closed in the default model.

400. Menaquinol oxidase  71 protons (CYTB_B2)
   2 H+ [cytosol] + Menaquinol 7 [cytosol] + 0.5 O2 [cytosol] → H2O [cytosol] + 2 H+ [extracellular space] + Menaquinone 7 [cytosol]
   Genes: lp_1126 [lp_1126_LLMG_RS09330] and lp_1129 [lp_1129_LLMG_RS09320] and lp_1125 [lp_1125_LLMG_RS09335] and lp_1128 [lp_1128_LLMG_RS09325] Closed in the default model.